Pyruvate metabolism in Pelodictyon phaeoclathratiforme BU-1
Subsystem of KBase model GCF_000020645.1, a genome-scale metabolic model of Pelodictyon phaeoclathratiforme BU-1. It holds 4 reactions and 4 genes.
The model file names no subsystems; reactions are grouped by the subsystem or pathway that their identifiers have in BiGG, VMH, KEGG or MetaCyc, so a group may be only a fragment of its pathway.

- Phosphate + Oxaloacetate + H+ ⇌ H2O + CO2 + Phosphoenolpyruvate in the cytosol. phosphate:oxaloacetate carboxy-lyase (adding phosphate;phosphoenolpyruvate-forming) (EC 4.1.1.31), encoded by PPHA_RS03365. KEGG R00345.
- ATP + Phosphate + Pyruvate ⇌ PPi + AMP + Phosphoenolpyruvate + 2 H+ in the cytosol. ATP:pyruvate,phosphate phosphotransferase (EC 2.7.9.1), encoded by PPHA_RS03115. KEGG R00206.
- H2O + Acetylphosphate → Phosphate + Acetate + H+ in the cytosol. Acetyl phosphate phosphohydrolase (EC 3.6.1.7), encoded by PPHA_RS04560. KEGG R00317.
- NADP + L-Malate → NADPH + CO2 + Pyruvate in the cytosol. (S)-Malate:NADP+ oxidoreductase(oxaloacetate-decarboxylating) (EC 1.1.1.40), encoded by PPHA_RS05395. KEGG R00216.